Methionine Biosynthesis in Geobacter sulfurreducens PCA
Subsystem of Geobacter sulfurreducens PCA SEED model (ModelSEED/ProjectNotebooks), a genome-scale metabolic model of Geobacter sulfurreducens PCA. It holds 18 reactions and 15 genes.

- NAD + 5-Methyltetrahydrofolate ⇌ NADH + H+ + 5-10-Methylenetetrahydrofolate in the cytosol. 5-methyltetrahydrofolate:NAD+ oxidoreductase (EC 1.5.1.20), encoded by (peg.2954) or (peg.855).
- NADP + 5-Methyltetrahydrofolate ⇌ NADPH + H+ + 5-10-Methylenetetrahydrofolate in the cytosol. 5-methyltetrahydrofolate:NADP+ oxidoreductase (EC 1.5.1.20), encoded by (peg.2954) or (peg.855).
- H2O + S-Adenosyl-homocysteine ⇌ Homocysteine + Adenosine in the cytosol. S-Adenosyl-L-homocysteine hydrolase (EC 3.3.1.1), encoded by peg.1862.
- H2S2O3 + O-Acetyl-L-homoserine + trdrd ⇌ Acetate + Sulfite + Homocysteine + trdox in the cytosol. O-Acetyl-L-homoserine acetate-lyase (adding methanethiol) (EC 2.5.1.49), encoded by (peg.1174) or (peg.2409).
- L-Cysteine + O-Acetyl-L-homoserine ⇌ Acetate + H+ + Cystathionine in the cytosol. O-Acetyl-L-homoserine succinate-lyase (adding cysteine) (EC 2.5.1.49), encoded by peg.936.
- H2S2O3 + O-Acetyl-L-serine + trdrd ⇌ Acetate + Sulfite + L-Cysteine + trdox in the cytosol. cysteine synthase (Thiosulfate) (EC 4.2.99.8), encoded by peg.531.
- Succinate + H+ + Cystathionine ⇌ L-Cysteine + O-Succinyl-L-homoserine in the cytosol. O-Succinyl-L-homoserine succinate-lyase (adding cysteine) (EC 2.5.1.48), encoded by peg.936.
- H2O + O-Succinyl-L-homoserine → NH3 + Succinate + H+ + 2-Oxobutyrate in the cytosol. O-Succinyl-L-homoserine succinate-lyase (adding cysteine) (EC 2.5.1.48), encoded by peg.936.
- H2S + O-Succinyl-L-homoserine ⇌ Succinate + H+ + Homocysteine in the cytosol. O-Succinyl-L-homoserine succinate-lyase (adding cysteine) (EC 2.5.1.48), encoded by (peg.1174) or (peg.2409).
- Homocysteine + 5-Methyltetrahydrofolate ⇌ L-Methionine + Tetrahydrofolate in the cytosol. 5-Methyltetrahydrofolate:L-homocysteine S-methyltransferase (EC 2.1.1.13), encoded by peg.2901.
- H2O + ATP + L-Methionine → Phosphate + PPi + S-Adenosyl-L-methionine in the cytosol. ATP:L-methione S-adenosyltransferase (EC 2.5.1.6), encoded by (peg.1867) or (peg.910).
- H2O + Cystathionine → NH3 + Pyruvate + Homocysteine in the cytosol. Cystathionine L-homocysteine-lyase (deaminating) (EC 4.4.1.8), encoded by peg.937.
- NADP + L-Homoserine ⇌ NADPH + H+ + L-Aspartate4-semialdehyde in the cytosol. L-Homoserine:NADP+ oxidoreductase (EC 1.1.1.3), encoded by peg.1682.
- Acetyl-CoA + L-Serine → CoA + O-Acetyl-L-serine in the cytosol. serine O-acetyltransferase (EC 2.3.1.30), encoded by peg.2556.
- H2S + O-Acetyl-L-serine → Acetate + H+ + L-Cysteine in the cytosol. O3-Acetyl-L-serine acetate-lyase (adding hydrogen sulfide) (EC 2.5.1.47), encoded by peg.531.
- H2O + S-Adenosyl-homocysteine ⇌ Adenine + S-Ribosylhomocysteine in the cytosol. S-Adenosyl-L-homocysteine homocysteinylribohydrolase (EC 3.2.2.9), encoded by peg.1884.
- Acetyl-CoA + L-Homoserine → CoA + O-Acetyl-L-homoserine in the cytosol. Acetyl-CoA:L-homoserine O-acetyltransferase (EC 2.3.1.31), encoded by peg.2446.
- H2S + O-Acetyl-L-homoserine → Acetate + H+ + Homocysteine in the cytosol. O-Acetyl-L-homoserine acetate-lyase (adding methanethiol) (EC 2.5.1.49), encoded by (peg.1174) or (peg.2409).

Genes: peg.1174, peg.2409, peg.2954, peg.855, peg.1862, peg.2901, peg.1682, peg.936, peg.2556, peg.531, peg.937, peg.1884, peg.2446, peg.1867, peg.910